Benzoate degradation (catBCIJFD Operon activation) (SMP0536598)

Organism: Neisseria cinerea ATCC 14685
Category: Metabolite Pathway / Metabolic
Propagated by homology from SMP0290490

Summary:
The benzoate degradation pathway involves the conversion of benzoate into intermediates that can enter central metabolic pathways such as the TCA cycle. This process is mediated by the catBCIJFD operon, which encodes enzymes responsible for the ortho-cleavage pathway of catechol, a key intermediate in benzoate catabolism. The catBCIJFD operon is made up of 6 genes (catB, catC, catI, catJ, catF and catD). It is regulated by two genes outside of the operon - CatM and an adjacent gene, benM, which encode LysR-type transcriptional regulators that can act both as activators and repressors of the catBCIJFD operon. cis,cis-muconate (CCM), produced from catechol ring cleavage, interacts with the LysR-type transcriptional regulator, to activate expression catBCIJFD operon. catB encodes Muconate cycloisomerase 1, an enzyme that converts cis,cis-muconate (a product of catechol cleavage) into muconolactone, catC encodes Muconolactone Delta-isomerase, which converts muconolactone into beta-ketoadipate enol-lactone, catD encodes β-ketoadipate enol-lactone hydrolase II also referred to as 3-oxoadipate enol-lactonase 2, which catalyzes the formation of beta-ketoadipate from beta-ketoadipate enol-lactone, catI and catJ encode 3-oxoadipate CoA-transferase subunit A and 3-oxoadipate CoA-transferase subunit B, which catalyze conversion of beta-ketoadipate to beta-ketoadipyl-CoA and lastly, catF encodes Beta-ketoadipyl-CoA thiolase, which converts beta-ketoadipyl-CoA into Succinyl-CoA and Acetyl-CoA which can then enter the TCA cycle.